One subsystem of Path2Models BMID000000140217, a genome-scale metabolic model of Janthinobacterium sp. (strain Marseille): 3 reactions and 1 gene.
The model assigns no subsystems; reactions are grouped by the KEGG pathway of their KEGG reaction, so a group may be only a fragment of its pathway. Arrows are two-way because the pipeline did not curate directions.

1. D-Arginine:2-oxoglutarate aminotransferase, EC 2.6.1.21
   D-argininium(1+) + a 2-oxocarboxylate <-> 5-guanidino-2-oxopentanoate + a D-amino acid  (intracellular)
   Genes: mma_3249

2. D-Ornithine:2-oxoglutarate aminotransferase, EC 2.6.1.21
   D-ornithinium(1+) + a 2-oxocarboxylate <-> 5-amino-2-oxopentanoic acid zwitterion + a D-amino acid  (intracellular)
   Genes: mma_3249

3. D-Ornithine:oxygen oxidoreductase (deaminating), EC 1.4.3.3
   NH4(+) + 5-amino-2-oxopentanoic acid zwitterion + hydrogen peroxide <-> D-ornithinium(1+) + H2O + dioxygen  (intracellular)
   Genes: mma_3249

Subsystem: D-Arginine and D-ornithine metabolism